One subsystem of GCA_000012845.1 (dienerlab/2026_strain_course), a genome-scale metabolic model of an organism or community that the file does not name: 27 reactions and 4 genes.

reaction | equation | compartment | EC | gene rule | PMID
Adenosine 5'-monophosphate phosphohydrolase | H2O + AMP => Phosphate + Adenosine | cytosol | 3.1.3.5 | CP000140_1_2660 | -
Adenosine:phosphate alpha-D-ribosyltransferase | Phosphate + Adenosine <=> Adenine + Ribose 1-phosphate | cytosol | 2.4.2.1 | CP000140_1_1103 or CP000140_1_1923 | -
Deoxyadenosine:orthophosphate ribosyltransferase | Phosphate + Deoxyadenosine <=> Adenine + deoxyribose-1-phosphate | cytosol | 2.4.2.1 | CP000140_1_1103 or CP000140_1_1923 | -
Deoxyguanosine:orthophosphate ribosyltransferase | Phosphate + Deoxyguanosine <=> Guanine + deoxyribose-1-phosphate | cytosol | 2.4.2.1 | CP000140_1_1103 or CP000140_1_1923 | -
Guanine aminohydrolase | H+ + H2O + Guanine => NH3 + XAN | cytosol | 3.5.4.3 | CP000140_1_1144 | -
guanosine:phosphate alpha-D-ribosyltransferase | Phosphate + Guanosine <=> Ribose 1-phosphate + Guanine | cytosol | 2.4.2.1 | CP000140_1_1103 or CP000140_1_1923 | -
inosine:phosphate alpha-D-ribosyltransferase | Phosphate + Inosine <=> Ribose 1-phosphate + HYXN | cytosol | 2.4.2.1 | CP000140_1_1103 or CP000140_1_1923 | -
Deoxyinosine:orthophosphate ribosyltransferase | Phosphate + Deoxyinosine <=> HYXN + deoxyribose-1-phosphate | cytosol | 2.4.2.1 | CP000140_1_1103 or CP000140_1_1923 | -
deoxyuridine:orthophosphate 2-deoxy-D-ribosyltransferase | Phosphate + Deoxyuridine <=> Uracil + deoxyribose-1-phosphate | cytosol | 2.4.2.1 | CP000140_1_1103 or CP000140_1_1923 | -
purine-nucleoside:phosphate ribosyltransferase | Phosphate + Nebularine <=> Ribose 1-phosphate + Purine | cytosol | 2.4.2.1 | CP000140_1_1103 or CP000140_1_1923 | -
Cytidine-5'-monophosphate phosphohydrolase | H2O + CMP => Phosphate + Cytidine | cytosol | 3.1.3.5 | CP000140_1_2660 | -
Uridine 5'-monophosphate phosphohydrolase | H2O + UMP => Phosphate + Uridine | cytosol | 3.1.3.5 | CP000140_1_2660 | -
Inosine 5'-monophosphate phosphohydrolase | H2O + IMP => Phosphate + Inosine | cytosol | 3.1.3.5 | CP000140_1_2660 | -
Guanosine 5'-monophosphate phosphohydrolase | H2O + GMP => Phosphate + Guanosine | cytosol | 3.1.3.5 | CP000140_1_2660 | -
Thymidylate 5'-phosphohydrolase | H2O + dTMP => Phosphate + Thymidine | cytosol | 3.1.3.5 | CP000140_1_2660 | -
2'-Deoxycytidine 5'-monophosphate phosphohydrolase | H2O + dCMP => Phosphate + Deoxycytidine | cytosol | 3.1.3.5 | CP000140_1_2660 | -
2'-Deoxyguanosine 5'-monophosphate phosphohydrolase | H2O + dGMP => Phosphate + Deoxyguanosine | cytosol | 3.1.3.5 | CP000140_1_2660 | -
2'-Deoxyadenosine 5'-monophosphate phosphohydrolase | H2O + dAMP => Phosphate + Deoxyadenosine | cytosol | 3.1.3.5 | CP000140_1_2660 | -
2'-Deoxyuridine 5'-monophosphate phosphohydrolase | H2O + dUMP => Phosphate + Deoxyuridine | cytosol | 3.1.3.5 | CP000140_1_2660 | -
Nicotinamide ribonucleotide phosphohydrolase | H2O + Nicotinamide ribonucleotide => Phosphate + N-Ribosylnicotinamide | cytosol | 3.1.3.5 | CP000140_1_2660 | -
N-Ribosylnicotinamide:orthophosphate ribosyltransferase | Phosphate + N-Ribosylnicotinamide => H+ + Ribose 1-phosphate + Nicotinamide | cytosol | 2.4.2.1 | CP000140_1_1103 or CP000140_1_1923 | -
Xanthosine 5'-phosphate phosphohydrolase | H2O + XMP => Phosphate + Xanthosine | cytosol | 3.1.3.5 | CP000140_1_2660 | -
Xanthosine:orthophosphate ribosyltransferase | Phosphate + Xanthosine => Ribose 1-phosphate + XAN | cytosol | 2.4.2.1 | CP000140_1_1103 or CP000140_1_1923 | -
Nicotinate D-ribonucleotide phosphohydrolase | H2O + Nicotinate ribonucleotide => Phosphate + Nicotinate D-ribonucleoside | cytosol | 3.1.3.5 | CP000140_1_2660 | -
Nicotinate D-ribonucleoside:orthophosphate ribosyltransferase | Phosphate + Nicotinate D-ribonucleoside => H+ + Ribose 1-phosphate + Niacin | cytosol | 2.4.2.1 | CP000140_1_1103 or CP000140_1_1923 | -
5'-ribonucleotide phosphohydrolase | H2O + 5'-Ribonucleotide => H+ + Phosphate + Ribonucleoside | cytosol | 3.1.3.5 | CP000140_1_2660 | -
5'-nucleotidase (dIMP) | H2O + dIMP => Phosphate + Deoxyinosine | cytosol | 3.1.3.5 | CP000140_1_2660 | -

Genes: CP000140_1_2660, CP000140_1_1103, CP000140_1_1923, CP000140_1_1144

Subsystem: guanosine nucleotides degradation III